NAD biosynthesis from 2-amino-3-carboxymuconate semialdehyde in an organism or community that the file does not name
Subsystem of GCA_900537995.1 (dienerlab/2026_strain_course), a genome-scale metabolic model of an organism or community that the file does not name. It holds 5 reactions and 2 genes.

1. ATP:nicotinamide-nucleotide adenylyltransferase (rxn00105_c0), EC 2.7.7.18
   ATP + Nicotinamide ribonucleotide ⇌ PPi + NAD  (cytosol)

2. Nicotinate-nucleotide:pyrophosphate phosphoribosyltransferase (carboxylating) (rxn02402_c0), EC 2.4.2.19
   H+ + PRPP + Quinolinate → PPi + CO2 + Nicotinate ribonucleotide  (cytosol)
   Genes: LR027880_1_1834

3. ATP:nicotinamide-nucleotide adenylyltransferase (rxn02155_c0), EC 2.7.7.18
   ATP + Nicotinate ribonucleotide ⇌ PPi + Deamido-NAD  (cytosol)

4. deamido-NAD+:ammonia ligase (AMP-forming) (rxn00138_c0), EC 6.3.5.1
   NH3 + ATP + Deamido-NAD → PPi + 2 H+ + NAD + AMP  (cytosol)
   Genes: LR027880_1_923

5. Deamido-NAD+:L-glutamine amido-ligase (AMP-forming) (rxn00190_c0), EC 6.3.5.1
   H2O + ATP + L-Glutamine + Deamido-NAD → PPi + 2 H+ + NAD + AMP + L-Glutamate  (cytosol)
   Genes: LR027880_1_923